Folate biosynthesis in [Eubacterium] sp. CAG:248 (metagenomic species pangenome msp_0161)
Subsystem of Gut microbiome atlas model msp_0161, a genome-scale metabolic model of [Eubacterium] sp. CAG:248 (metagenomic species pangenome msp_0161). It holds 13 reactions.
The model file names no subsystems; reactions are grouped by the subsystem or pathway that their identifiers have in BiGG, VMH, KEGG or MetaCyc, so a group may be only a fragment of its pathway.

1. GTP 7,8-8,9-dihydrolase (rxn00302), EC 3.5.4.16
   H2O + GTP => Formamidopyrimidine nucleoside triphosphate  (cytosol)

2. Formamidopyrimidine nucleoside triphosphate 7,8-8,9-dihydrolase (rxn03419), EC 3.5.4.16
   H2O + Formamidopyrimidine nucleoside triphosphate <=> Formate + H+ + 2,5-Diaminopyrimidine nucleoside triphosphate  (cytosol)

3. GTP 7,8-8,9-dihydrolase (rxn03421), EC 3.5.4.16, 6.-.-.-
   2,5-Diaminopyrimidine nucleoside triphosphate <=> 2,5-Diamino-6-(5'-triphosphoryl-3',4'-trihydroxy-2'-oxopentyl)- amino-4-oxopyrimidine  (cytosol)

4. 2-Amino-4-hydroxy-6-(erythro-1,2,3-trihydroxypropyl) (rxn03174), EC 3.5.4.16
   2,5-Diamino-6-(5'-triphosphoryl-3',4'-trihydroxy-2'-oxopentyl)- amino-4-oxopyrimidine => H2O + 7,8-Dihydroneopterin 3'-triphosphate  (cytosol)

5. 2-Amino-4-hydroxy-6-(erythro-1,2,3-trihydroxypropyl) (rxn02986), EC 4.2.3.12
   7,8-Dihydroneopterin 3'-triphosphate <=> H+ + Triphosphate + 6-Pyruvoyltetrahydropterin  (cytosol)

6. 2-Amino-4-hydroxy-6-(erythro-1,2,3-trihydroxypropyl) (rxn03167), EC 3.1.3.1
   3 H2O + 7,8-Dihydroneopterin 3'-triphosphate => 3 Phosphate + 3 H+ + Dihydroneopterin  (cytosol)

7. Dihydroneopterin triphosphate pyrophosphatase (rxn03173), EC 3.6.1.-
   H2O + 7,8-Dihydroneopterin 3'-triphosphate => PPi + Dihydroneopterin phosphate  (cytosol)

8. chorismate:L-glutamine aminotransferase (rxn01257), EC 2.6.1.85
   L-Glutamine + Chorismate => L-Glutamate + ADC  (cytosol)

9. Tetrahydrofolate:L-glutamate gamma-ligase (ADP-forming) (rxn00689), EC 6.3.2.17
   ATP + L-Glutamate + Tetrahydrofolate => ADP + Phosphate + H+ + THF-L-glutamate  (cytosol)

10. 7,8-dihydropteroate:L-glutamate ligase (ADP-forming) (rxn01603), EC 6.3.2.12, 6.3.2.17
   ATP + L-Glutamate + Dihydropteroate => ADP + Phosphate + H+ + Dihydrofolate  (cytosol)

11. 2-Amino-4-hydroxy-6-hydroxymethyl-7,8-dihydropteridine:4- (rxn02200), EC 2.5.1.15
   ABEE + 6-hydroxymethyl dihydropterin => H2O + Dihydropteroate  (cytosol)

12. ATP:2-amino-4-hydroxy-6-hydroxymethyl-7,8-dihydropteridine (rxn02503), EC 2.7.6.3
   ATP + 6-hydroxymethyl dihydropterin => AMP + 2-Amino-4-hydroxy-6-hydroxymethyl-7-8-dihydropteridinediphosphate  (cytosol)

13. 2-Amino-4-hydroxy-6-hydroxymethyl-7,8-dihydropteridine- (rxn02201), EC 2.5.1.15
   ABEE + 2-Amino-4-hydroxy-6-hydroxymethyl-7-8-dihydropteridinediphosphate => PPi + Dihydropteroate  (cytosol)